One subsystem of AGORA2 Salmonella enterica subsp enterica serovar Enteritidis str 653049 13 19, a genome-scale metabolic model of Salmonella enterica subsp enterica serovar Enteritidis str 653049 13 19, version 2.01: 12 reactions and 11 genes.

reaction | equation | compartment | EC | gene rule | PMID
acyl-carrier protein synthase | apoprotein + CoA => acyl carrier protein + H+ + adenosine 3,5-bismonophosphate(4-) | cytosol | 2.7.8.7 | SEEE1319_RS39530 | -
ATP:Pantothenate 4-Phosphotransferase | ATP + pantetheine <=> ADP + H+ + Pantetheine 4-phosphate | cytosol | 2.7.1.33 | 984229.3.2006_7.peg | -
Phosphopantetheine Adenylyltransferase (Ec 2.7.7.3) | ATP + H+ + Pantetheine 4-phosphate => Dephospho-CoA + Diphosphate | cytosol | - | 984229.3.2693_15.peg | -
Dephospho Coenzyme A Kinase | ATP + Dephospho-CoA => ADP + CoA + H+ | cytosol | 2.7.1.24 | 984229.3.1839_12.peg | -
2 dehydropantoate formaldehyde lyase 3 methyl 2 oxobutanoate forming | 2-Dehydropantoate <=> 3-methyl-2-oxobutanoate + formaldehyde | cytosol | - | SEEE1319_RS39895 | -
3-methyl-2-oxobutanoate hydroxymethyltransferase | 3-methyl-2-oxobutanoate + H2O + 5,10-Methylenetetrahydrofolate => 2-Dehydropantoate + 5,6,7,8-Tetrahydrofolate | cytosol | 2.1.2.11 | 984229.3.1885.peg | -
2-dehydropantoate 2-reductase | 2-Dehydropantoate + H+ + NADPH => NADP+ + (R)-Pantoate | cytosol | 1.1.1.169 | 984229.3.1361.peg or 984229.3.3259.peg | -
pantothenate synthase | beta-alanine + ATP + (R)-Pantoate => AMP + H+ + (R)-Pantothenate + Diphosphate | cytosol | 6.3.2.1 | 984229.3.1884.peg | -
Pantothenate Kinase | ATP + (R)-Pantothenate => D-4-Phosphopantothenate + ADP + H+ | cytosol | 2.7.1.33 | 984229.3.2006_7.peg | -
Phosphopantothenate-Cysteine Ligase | D-4-Phosphopantothenate + ATP + L-cysteine => N-((R)-4-Phosphopantothenoyl)-L-cysteine + AMP + H+ + Diphosphate | cytosol | 6.3.2.-, 6.3.2.5 | SEEE1319_RS36990 | -
Phosphopantothenoylcysteine Decarboxylase | N-((R)-4-Phosphopantothenoyl)-L-cysteine + H+ => CO2 + Pantetheine 4-phosphate | cytosol | 4.1.1.36 | 984229.3.2698.peg | -
(R)-4-Phosphopantothenate:L-Cysteine Ligase Ec:6.3.2.5 | D-4-Phosphopantothenate + CTP + L-cysteine => N-((R)-4-Phosphopantothenoyl)-L-cysteine + CMP + H+ + Diphosphate | cytosol | 6.3.2.5 | 984229.3.2698.peg | -

Genes: SEEE1319_RS39895, SEEE1319_RS39530, 984229.3.1839_12.peg, 984229.3.1361.peg, 984229.3.3259.peg, 984229.3.1885.peg, 984229.3.1884.peg, 984229.3.2006_7.peg, 984229.3.2698.peg, SEEE1319_RS36990, 984229.3.2693_15.peg

Subsystem: CoA synthesis